Helicobacter pylori 26695 (Bhagyasri20/ScRNA_seq): Alternate Carbon Metabolism
Organism: Helicobacter pylori 26695
12 reactions and 14 genes.
The model file names no subsystems; reactions are grouped by the subsystem or pathway that their identifiers have in BiGG, VMH, KEGG or MetaCyc, so a group may be only a fragment of its pathway.

reaction | equation | compartment | EC | gene rule | PMID
Arabinose-5-phosphate isomerase | D-ribulose 5-phosphate(2-) <=> D-Arabinose 5-phosphate | cytosol | 5.3.1.13 | 85962.8.peg.1498 | -
Alcohol dehydrogenase (glycerol) | D-Glyceraldehyde + H+ + NADH <=> Glycerol + NAD+ | cytosol | 1.1.1.21, 1.1.1.72 | 85962.8.peg.1153 | -
Glycerol-3-phosphate dehydrogenase (NADP) | Glycerol 3-phosphate + NADP+ => Dihydroxyacetone phosphate + H+ + NADPH | cytosol | 1.1.1.94 | 85962.8.peg.999 | -
Phosphoglucomutase | D-Glucose 1-phosphate <=> D-Glucose 6-phosphate | cytosol | 5.4.2.2, 5.4.2.5, 5.4.2.8 | 85962.8.peg.1334 | -
Phosphomannomutase | D-Mannose 1-phosphate <=> D-Mannose 6-phosphate | cytosol | 5.4.2.8 | 85962.8.peg.1334 | -
Mannose-6-Phosphate Isomerase | D-Mannose 6-phosphate <=> D-Fructose 6-phosphate | cytosol | 5.3.1.8 | 85962.8.peg.44 | -
Phosphopentomutase | Alpha-D-ribose 1-phosphate <=> Alpha-D-ribose 5-phosphate | cytosol | 5.4.2, 5.4.2.2, 5.4.2.7 | 85962.8.peg.1234 | -
UDPglucose 4-Epimerase | UDPglucose <=> UDP-D-galactose(2-) | cytosol | 5.1.3.2 | 85962.8.peg.372 | -
Acetate Coenzyme A Ligase (ADP-Forming) | ATP-energy + CoA + Propionate => ADP + phosphate + Propionyl-CoA | cytosol | 6.2.1.13 | 85962.8.peg.1094 | -
Phosphate acetyltransferase | phosphate + Propionyl-CoA => CoA + Propanoyl phosphate | cytosol | 2.3.1.222, 2.3.1.8 | 85962.8.peg.937 and 85962.8.peg.938 and 85962.8.peg.939 and 85962.8.peg.940 | -
Propionate kinase | ADP + Propanoyl phosphate <=> ATP-energy + Propionate | cytosol | 2.7.2.15 | 85962.8.peg.935 and 85962.8.peg.936 | -
Gluconokinase | ATP-energy + D-gluconate => 6-Phospho-D-gluconate + ADP + H+ | cytosol | 2.7.1.12 | - | -

Genes: 85962.8.peg.1498, 85962.8.peg.1094, 85962.8.peg.1153, 85962.8.peg.999, 85962.8.peg.44, 85962.8.peg.1334, 85962.8.peg.935, 85962.8.peg.936, 85962.8.peg.1234, 85962.8.peg.937, 85962.8.peg.938, 85962.8.peg.939, 85962.8.peg.940, 85962.8.peg.372